Threonine and Lysine Metabolism in Pseudomonas putida KT2440
Subsystem of 260223_iJN1463_updated_6 (AzizBenA/iJN1463_plastic_producer), a genome-scale metabolic model of Pseudomonas putida KT2440. It holds 18 reactions and 21 genes.
The model file names no subsystems; reactions are grouped by the subsystem or pathway that their identifiers have in BiGG, VMH, KEGG or MetaCyc, so a group may be only a fragment of its pathway.

1. Aspartate kinase (ASPK), EC 2.7.2.4
   L-Aspartate + ATP <=> 4-Phospho-L-aspartate + ADP  (cytosol)
   Genes: lysC [PP_4473]
   Rhea 23779, 23777; KEGG R00480; MetaNetX MNXR96085

2. Aspartate-semialdehyde dehydrogenase (ASAD), EC 1.2.1.11
   L-Aspartate 4-semialdehyde + Nicotinamide adenine dinucleotide phosphate + Phosphate <=> 4-Phospho-L-aspartate + H+ + Nicotinamide adenine dinucleotide phosphate - reduced  (cytosol)
   Genes: asd [PP_1989]
   Rhea 24285, 24284; KEGG R02291; MetaNetX MNXR96039

3. Homoserine dehydrogenase (NADPH) (HSDy), EC 1.1.1.3
   L-Homoserine + Nicotinamide adenine dinucleotide phosphate <=> L-Aspartate 4-semialdehyde + H+ + Nicotinamide adenine dinucleotide phosphate - reduced  (cytosol)
   Genes: PP_0664 or hom [PP_1470]
   Rhea 15761, 15764; KEGG R01775; MetaNetX MNXR100734

4. Dihydrodipicolinate synthase (DHDPS)
   L-Aspartate 4-semialdehyde + Pyruvate => 2,3-Dihydrodipicolinate + 2 H2O + H+  (cytosol)
   Genes: dapA-I [PP_1237]
   Rhea 14846, 14848; MetaNetX MNXR125801

5. Dihydrodipicolinate reductase (NADPH) (DHDPRy), EC 1.3.1.26
   2,3-Dihydrodipicolinate + H+ + Nicotinamide adenine dinucleotide phosphate - reduced => Nicotinamide adenine dinucleotide phosphate + 2,3,4,5-Tetrahydrodipicolinate  (cytosol)
   Genes: dapB [PP_4725]
   MetaNetX MNXR134418

6. Tetrahydrodipicolinate succinylase (THDPS), EC 2.3.1.117
   H2O + Succinyl-CoA + 2,3,4,5-Tetrahydrodipicolinate => Coenzyme A + N-Succinyl-2-L-amino-6-oxoheptanedioate  (cytosol)
   Genes: dapD [PP_1530]
   Rhea 17325, 17327; KEGG R04365; MetaNetX MNXR104806

7. Succinyldiaminopimelate transaminase (SDPTA), EC 2.6.1.17
   2-Oxoglutarate + N-Succinyl-LL-2,6-diaminoheptanedioate <=> L-Glutamate + N-Succinyl-2-L-amino-6-oxoheptanedioate  (cytosol)
   Genes: dapC [PP_1588] or astC [PP_4481]
   Rhea 11960, 11961; KEGG R04475; MetaNetX MNXR104301

8. Homoserine kinase (HSK), EC 2.7.1.39
   ATP + L-Homoserine => ADP + H+ + O-Phospho-L-homoserine  (cytosol)
   Genes: thrB [PP_0121]
   Rhea 13985, 13987; KEGG R01771; MetaNetX MNXR100737

9. Threonine synthase (THRS), EC 4.2.3.1
   H2O + O-Phospho-L-homoserine <=> Phosphate + L-Threonine  (cytosol)
   Genes: thrC [PP_1471] or PP_0662
   Rhea 10842, 10841; KEGG R01466; MetaNetX MNXR104846

10. Threonine aldolase (THRA), EC 4.1.2.5, 4.1.2.48
   L-Threonine => Acetaldehyde + Glycine  (cytosol)
   Genes: ltaE [PP_0321]
   Rhea 19625, 19626; KEGG R00751; MetaNetX MNXR104833 Closed in the default model.

11. L-allo-Threonine Aldolase (THRA2)
   L-Allo-threonine <=> Acetaldehyde + Glycine  (cytosol)
   Genes: ltaE [PP_0321]

12. Succinyl-diaminopimelate desuccinylase (SDPDS), EC 3.5.1.18
   H2O + N-Succinyl-LL-2,6-diaminoheptanedioate => LL-2,6-Diaminoheptanedioate + Succinate  (cytosol)
   Genes: dapE [PP_1525]
   Rhea 22611, 22608; KEGG R02734; MetaNetX MNXR104300

13. Diaminopimelate epimerase (DAPE), EC 5.1.1.7
   LL-2,6-Diaminoheptanedioate <=> Meso-2,6-Diaminoheptanedioate  (cytosol)
   Genes: PP_3790 or dapF [PP_5228]
   Rhea 15396, 15395; KEGG R02735; MetaNetX MNXR97143

14. Diaminopimelate decarboxylase (DAPDC), EC 4.1.1.20
   Meso-2,6-Diaminoheptanedioate + H+ => CO2 + L-Lysine  (cytosol)
   Genes: lysA-II [PP_5227] or lysA-I [PP_2077]
   Rhea 15101, 15104; KEGG R00451; MetaNetX MNXR97141

15. Lysine decarboxylase (LYSDC), EC 4.1.1.18
   H+ + L-Lysine => 1,5-Diaminopentane + CO2  (cytosol)
   Genes: ldcC [PP_4140]
   Rhea 22353, 22354; KEGG R00462; MetaNetX MNXR101256

16. L-allo-threonine dehydrogenase (ATHRDHr), EC 1.1.1.381
   L-Allo-threonine + Nicotinamide adenine dinucleotide phosphate <=> L-2-Amino-3-oxobutanoate + H+ + Nicotinamide adenine dinucleotide phosphate - reduced  (cytosol)
   Genes: ydfG [PP_4862]
   Rhea 30057, 30058; KEGG R10851; MetaNetX MNXR96121

17. L-2-amino-3-oxobutanoate decarboxylation (spontaneous) (AOBUTDs), EC 1.1.1.381
   L-2-Amino-3-oxobutanoate + H+ => Aminoacetone + CO2  (cytosol)
   Genes: PP_s0001
   Rhea 25654, 25655; KEGG R03758; MetaNetX MNXR95851

18. Aminopropanol dehydrogenase reversible (APPLDHr), EC 2.3.1.37, 1.1.1.75
   Aminoacetone + H+ + Nicotinamide adenine dinucleotide - reduced <=> 1-Aminopropan-2-ol + Nicotinamide adenine dinucleotide  (cytosol)
   Rhea 16520, 16519; KEGG R03759; MetaNetX MNXR95894